A KEGG organism pathway
Organism: Tissierella sp. Yu-01 (Prokaryotes > Bacteria > other Bacillota > Tissierella)
Genes are placed on KEGG's reference pathway by orthology. The organism may not use every step.

## Genes
* hfq (P3962_04005): RNA chaperone Hfq [K03666]
* P3962_06205: ABC transporter substrate-binding protein [K01999]
* P3962_09500: ABC transporter substrate-binding protein [K01999]
* P3962_12950: ABC transporter substrate-binding protein [K01999]
* P3962_06200: branched-chain amino acid ABC transporter permease [K01997]
* P3962_09495: branched-chain amino acid ABC transporter permease [K01997]
* P3962_12955: branched-chain amino acid ABC transporter permease [K01997]
* P3962_06195: branched-chain amino acid ABC transporter permease [K01998]
* P3962_09490: branched-chain amino acid ABC transporter permease [K01998]
* P3962_12960: branched-chain amino acid ABC transporter permease [K01998]
* P3962_06190: ABC transporter ATP-binding protein [K01995]
* P3962_09485: ABC transporter ATP-binding protein [K01995]
* P3962_12965: ABC transporter ATP-binding protein [K01995]
* P3962_06185: ABC transporter ATP-binding protein [K01996]
* P3962_09480: ABC transporter ATP-binding protein [K01996]
* P3962_12970: ABC transporter ATP-binding protein [K01996]
* P3962_05365: accessory gene regulator B family protein [K07813]
* P3962_02155: peptide ABC transporter substrate-binding protein [K15580]
* P3962_02160: ABC transporter permease [K15581]
* P3962_13000: ABC transporter permease [K15581]
* P3962_02165: ABC transporter permease [K15582]
* P3962_02170: ABC transporter ATP-binding protein [K15583]
* P3962_12990: ABC transporter ATP-binding protein [K15583]
* P3962_02175: ATP-binding cassette domain-containing protein [K10823]
* P3962_12985: ATP-binding cassette domain-containing protein [K10823]
* P3962_01660: ABC transporter substrate-binding protein [K02035]
* P3962_02690: peptide ABC transporter substrate-binding protein [K02035]
* P3962_01650: ABC transporter permease [K02033]
* P3962_01655: ABC transporter permease [K02034]
* P3962_01665: ABC transporter ATP-binding protein [K02031]
* P3962_01670: ABC transporter ATP-binding protein [K02032]
* P3962_11310: YidC/Oxa1 family membrane protein insertase [K03217]
* secE (P3962_07900): preprotein translocase subunit SecE [K03073]
* secG (P3962_06525): preprotein translocase subunit SecG [K03075]
* secY (P3962_07730): preprotein translocase subunit SecY [K03076]
* yajC (P3962_04610): preprotein translocase subunit YajC [K03210]
* secA (P3962_13415): preprotein translocase subunit SecA [K03070; EC 7.4.2.8]
* ftsY (P3962_04285): signal recognition particle-docking protein FtsY [K03110]
* ffh (P3962_04275): signal recognition particle protein [K03106; EC 3.6.5.4]
* spo0A (P3962_03860): sporulation transcription factor Spo0A [K07699]
* P3962_01875: zinc dependent phospholipase C family protein [K01114; EC 3.1.4.3]

Name of this pathway: Quorum sensing - Tissierella sp. Yu-01
KEGG pathway tis02024
Class: Cellular Processes > Cellular community - prokaryotes

Quorum sensing (QS) is a regulatory system that allows bacteria to share information about cell density and adjust gene expression accordingly. All QS bacteria produce and release chemical signal molecules called autoinducers (AIs) that increase in concentration as a function of cell density. The most commonly studied AIs belong to one of the following three categories: acylated homoserine lactones, also referred to as AI-1, used by Gram-negative bacteria; peptide signals, used by Gram-positive bacteria; and AI-2, used by both Gram-negative and Gram-positive bacteria. QS can be divided into at least 4 steps: production of AIs by the bacterial cell; release of AIs, either actively or passively, into the surrounding environment; recognition of AIs by specific receptors; and leading to changes in gene regulation once they exceed a threshold concentration. The processes controlled by QS include virulence, competence, conjugation, antibiotic production, motility, sporulation, and biofilm formation.
